One subsystem of GCF_900116735.1 (pascalaldo/bigg_models_data), a genome-scale metabolic model of an organism or community that the file does not name: 13 reactions and 20 genes.
The model file names no subsystems; reactions are grouped by the subsystem or pathway that their identifiers have in BiGG, VMH, KEGG or MetaCyc, so a group may be only a fragment of its pathway.

1. Aspartate kinase, EC 2.7.2.4
   L-Aspartate + ATP <-> 4-Phospho-L-aspartate + ADP  (cytosol)
   Genes: CLOINNGCF_900116735_01835 or CLOINNGCF_900116735_02825 or CLOINNGCF_900116735_07750 or CLOINNGCF_900116735_14180
   Rhea 23776, 23777; KEGG R00480; MetaNetX MNXR96085

2. Aspartate-semialdehyde dehydrogenase, EC 1.2.1.11
   L-Aspartate 4-semialdehyde + Nicotinamide adenine dinucleotide phosphate + Phosphate <-> 4-Phospho-L-aspartate + H+ + Nicotinamide adenine dinucleotide phosphate - reduced  (cytosol)
   Genes: CLOINNGCF_900116735_14185
   Rhea 24284, 24285; KEGG R02291; MetaNetX MNXR96039

3. Homoserine dehydrogenase (NADPH), EC 1.1.1.3
   L-Homoserine + Nicotinamide adenine dinucleotide phosphate <-> L-Aspartate 4-semialdehyde + H+ + Nicotinamide adenine dinucleotide phosphate - reduced  (cytosol)
   Genes: CLOINNGCF_900116735_14175
   Rhea 15761, 15762; KEGG R01775; MetaNetX MNXR100734

4. Dihydrodipicolinate synthase
   L-Aspartate 4-semialdehyde + Pyruvate -> 2,3-Dihydrodipicolinate + 2 H2O + H+  (cytosol)
   Genes: CLOINNGCF_900116735_07740 or CLOINNGCF_900116735_11895 or CLOINNGCF_900116735_15000
   Rhea 14845, 14846; MetaNetX MNXR125801

5. Dihydrodipicolinate reductase (NADPH), EC 1.3.1.26
   2,3-Dihydrodipicolinate + H+ + Nicotinamide adenine dinucleotide phosphate - reduced -> Nicotinamide adenine dinucleotide phosphate + 2,3,4,5-Tetrahydrodipicolinate  (cytosol)
   Genes: CLOINNGCF_900116735_07735
   MetaNetX MNXR134418

6. Tetrahydrodipicolinate succinylase, EC 2.3.1.117
   H2O + Succinyl-CoA + 2,3,4,5-Tetrahydrodipicolinate -> Coenzyme A + N-Succinyl-2-L-amino-6-oxoheptanedioate  (cytosol)
   Genes: CLOINNGCF_900116735_07730
   Rhea 17325, 17326; KEGG R04365; MetaNetX MNXR104806

7. Succinyldiaminopimelate transaminase, EC 2.6.1.17
   2-Oxoglutarate + N-Succinyl-LL-2,6-diaminoheptanedioate <-> L-Glutamate + N-Succinyl-2-L-amino-6-oxoheptanedioate  (cytosol)
   Genes: CLOINNGCF_900116735_02155 or CLOINNGCF_900116735_21360
   Rhea 11960, 11961; KEGG R04475; MetaNetX MNXR104301

8. Homoserine kinase, EC 2.7.1.39
   ATP + L-Homoserine -> ADP + H+ + O-Phospho-L-homoserine  (cytosol)
   Genes: CLOINNGCF_900116735_14165
   Rhea 13985, 13986; KEGG R01771; MetaNetX MNXR100737

9. Threonine synthase, EC 4.2.3.1
   H2O + O-Phospho-L-homoserine -> Phosphate + L-Threonine  (cytosol)
   Genes: CLOINNGCF_900116735_14170
   Rhea 10840, 10841; KEGG R01466; MetaNetX MNXR104846

10. Threonine aldolase, EC 4.1.2.48, 4.1.2.5
   L-Threonine -> Acetaldehyde + Glycine  (cytosol)
   Genes: CLOINNGCF_900116735_21440
   Rhea 19625, 19626; KEGG R00751; MetaNetX MNXR104833

11. Succinyl-diaminopimelate desuccinylase, EC 3.5.1.18
   H2O + N-Succinyl-LL-2,6-diaminoheptanedioate -> LL-2,6-Diaminoheptanedioate + Succinate  (cytosol)
   Genes: CLOINNGCF_900116735_07770 or CLOINNGCF_900116735_11950
   Rhea 22608, 22609; KEGG R02734; MetaNetX MNXR104300

12. Diaminopimelate epimerase, EC 5.1.1.7
   LL-2,6-Diaminoheptanedioate <-> Meso-2,6-Diaminoheptanedioate  (cytosol)
   Genes: CLOINNGCF_900116735_07745
   Rhea 15393, 15394; KEGG R02735; MetaNetX MNXR97143

13. Diaminopimelate decarboxylase, EC 4.1.1.20
   Meso-2,6-Diaminoheptanedioate + H+ -> CO2 + L-Lysine  (cytosol)
   Genes: CLOINNGCF_900116735_07755
   Rhea 15101, 15102; KEGG R00451; MetaNetX MNXR97141

Subsystem: Threonine and Lysine Metabolism